AGORA2 Streptococcus pyogenes MGAS8232: genome-scale metabolic model of Streptococcus pyogenes MGAS8232 (version 2.01)
AGORA2 reconstructs the metabolism of human-associated microbes: drafts from KBase/ModelSEED refined with the DEMETER pipeline (Heinken et al. 2023, PMID 36658342).

The model has 930 reactions, 849 metabolites and 501 genes. Metabolites by compartment: cytosol 735, extracellular space 114.

Subsystems (reactions, genes):
- Exchange/demand reaction: 127, 116
- Transport, extracellular: 121, 79
- Glycerophospholipid metabolism: 121, 14
- Fatty acid synthesis: 87, 4
- Cell wall biosynthesis: 57, 21
- Nucleotide interconversion: 52, 26
- Glycolysis/gluconeogenesis: 28, 21
- Pyrimidine synthesis: 23, 15
- Folate metabolism: 21, 13
- Peptide metabolism: 18, 2
- Pyruvate metabolism: 15, 19
- Starch and sucrose metabolism: 14, 5
- Ubiquinone and other terpenoid-quinone biosynthesis: 13, 0
- Aminosugar metabolism: 12, 10
- Pentose phosphate pathway: 12, 13
- NAD metabolism: 12, 11
- Arginine and proline metabolism: 11, 8
- Purine synthesis: 11, 10
- CoA synthesis: 10, 7
- Methionine and cysteine metabolism: 10, 13
- Pyrimidine catabolism: 10, 6
- Galactose metabolism: 9, 10
- Fatty acid oxidation: 9, 8
- Purine catabolism: 8, 7
- Phenylalanine metabolism: 7, 8
- Valine, leucine, and isoleucine metabolism: 7, 8
- Vitamin B12 metabolism: 6, 0
- Butanoate metabolism: 5, 11
- Alanine and aspartate metabolism: 5, 4
- Squalene and cholesterol synthesis: 5, 5
- Vitamin B6 metabolism: 5, 2
- Vitamin B2 metabolism: 5, 6
- Histidine metabolism: 5, 4
- Propanoate metabolism: 4, 5
- Nucleotide salvage pathway: 4, 4
- Terpenoid backbone biosynthesis: 4, 1
- Cholesterol metabolism: 4, 2
- Glutamate metabolism: 4, 2
- Pentose and glucuronate interconversions: 3, 3
- Glutathione metabolism: 3, 3
- Citric acid cycle: 3, 3
- Tetrahydrobiopterin metabolism: 3, 3
- Fructose and mannose metabolism: 3, 3
- Inositol phosphate metabolism: 3, 1
- Reactions with no subsystem: 2, 5
- Drug metabolism: 2, 2
- Nucleotide sugar metabolism: 2, 2
- Urea cycle: 2, 1
- Unassigned: 2, 7
- ROS detoxification: 2, 2
- Thiamine metabolism: 2, 2
- Benzoate degradation: 1, 1
- Tryptophan metabolism: 1, 3
- Ascorbate and aldarate metabolism: 1, 1
- Beta-alanine metabolism: 1, 0
- Biotin metabolism: 1, 3
- Heme synthesis: 1, 1
- Glycine, serine, alanine, and threonine metabolism: 1, 1
- tRNA Charging: 1, 1
- Miscellaneous: 1, 1
- Lysine metabolism: 1, 0
- Oxidative phosphorylation: 1, 1
- Lipoate metabolism: 1, 2
- Lipopolysaccharide biosynthesis: 1, 1
- Others: 1, 2
- Sulfur metabolism: 1, 2
- Tyrosine metabolism: 1, 1
- Bile acid synthesis: 1, 0